Model Exported from COBRA Toolbox (hongzhonglu/yeast_GEM_multi_omics_analysis): Sphingolipid metabolism
Organism: Saccharomyces cerevisiae S288C
18 reactions and 11 genes.

1. 2-Propyn-1-al:NAD+ oxidoreductase
   H2O + NAD + 2-Propynal ⇌ 2 H+ + NADH + Propynoate  (cytoplasm)
   Genes: HFD1
   Note: added after new annotation (PR #142)

2. 3alpha,7alpha-Dihydroxy-5beta-cholestan-26-al:NAD+ oxidoreductase
   H2O + NAD + 3alpha,7alpha-Dihydroxy-5beta-cholestan-26-al ⇌ 2 H+ + NADH + 3alpha,7alpha-Dihydroxy-5beta-cholestanate  (cytoplasm)
   Genes: HFD1
   Note: added after new annotation (PR #142)

3. ceramide-1 hydroxylase (24C)
   ceramide-1 (C24) + H+ + NADPH + oxygen → ceramide-2 (C24) + H2O + NADP(+)  (cytoplasm)
   Genes: SUR2

4. dihydroceramidase
   ceramide-2 (C24) + H2O → lignoceric acid + phytosphingosine  (cytoplasm)
   Genes: YDC1
   Note: model.S(611,299) curated (PR #222)

5. dihydroceramidase
   lignoceric acid + sphinganine ⇌ ceramide-1 (C24) + H2O  (cytoplasm)
   Genes: YDC1
   Note: model.S(611,297) curated (PR #222)

6. ceramide-2 synthase (24C)
   phytosphingosine + tetracosanoyl-CoA → ceramide-2 (C24) + CoA + H+  (cytoplasm)
   Genes: LAC1 and LAG1 and LIP1

7. ceramide-2 synthase (26C)
   hexacosanoyl-CoA + phytosphingosine → ceramide-2 (C26) + CoA + H+  (cytoplasm)
   Genes: LAC1 and LAG1 and LIP1
   Note: MetaNetX ID curated (PR #220) | alternative MetaNetX ID MNXR110323 (PR #220)

8. ceramide-3 synthase (26C)
   ceramide-2 (C26) + H+ + NADPH + oxygen → ceramide-3 (C26) + H2O + NADP(+)  (cytoplasm)
   Genes: SCS7

9. dihydroceramidase
   ceramide-2 (C26) + H2O → cerotic acid + phytosphingosine  (cytoplasm)
   Genes: YDC1
   Note: model.S(611,300) curated (PR #222)

10. dihydroceramidase
   cerotic acid + sphinganine ⇌ ceramide-1 (C26) + H2O  (cytoplasm)
   Genes: YDC1
   Note: model.S(611,298) curated (PR #222)

11. ceramide-1 hydroxylase (26C)
   ceramide-1 (C26) + H+ + NADPH + oxygen → ceramide-2 (C26) + H2O + NADP(+)  (cytoplasm)
   Genes: SUR2

12. sphingolipid long chain base kinase (phytosphingosine)
   ATP + phytosphingosine → ADP + H+ + phytosphingosine 1-phosphate  (cytoplasm)
   Genes: LCB5 or LCB4

13. sphingoid base-phosphate phosphatase (phytosphingosine 1-phosphate)
   H2O + phytosphingosine 1-phosphate → phosphate + phytosphingosine  (cytoplasm)
   Genes: LCB3 or YSR3

14. ceramide-1 synthase (24C)
   sphinganine + tetracosanoyl-CoA → ceramide-1 (C24) + CoA + H+  (cytoplasm)
   Genes: LAC1 and LAG1 and LIP1

15. ceramide-1 synthase (26C)
   hexacosanoyl-CoA + sphinganine → ceramide-1 (C26) + CoA + H+  (cytoplasm)
   Genes: LAC1 and LAG1 and LIP1
   Note: MetaNetX ID curated (PR #220) | alternative MetaNetX ID MNXR110315 (PR #220)

16. phytosphingosine synthesis
   H+ + NADPH + oxygen + sphinganine → H2O + NADP(+) + phytosphingosine  (cytoplasm)
   Genes: SUR2
   Note: MetaNetX ID curated (PR #220) | alternative MetaNetX ID MNXR110321 (PR #220)

17. sphingoid base-phosphate phosphatase (sphinganine 1-phosphatase)
   H2O + sphinganine 1-phosphate → phosphate + sphinganine  (cytoplasm)
   Genes: LCB3 or YSR3

18. sphingolipid long chain base kinase (sphinganine)
   ATP + sphinganine → ADP + H+ + sphinganine 1-phosphate  (cytoplasm)
   Genes: LCB5 or LCB4

Genes: SUR2, LAC1, LAG1, LIP1, SCS7, YDC1, LCB3, YSR3, LCB5, LCB4, HFD1